Cardiolipin Biosynthesis CL(i-12:0/i-13:0/22:0/25:0) (SMP0495679)

Organism: Mus musculus
Category: Metabolite Pathway / Metabolic

Description
Cardiolipin (CL) is an important component of the inner mitochondrial membrane where it constitutes about 20% of the total lipid composition. It is essential for the optimal function of numerous enzymes that are involved in mitochondrial energy metabolism (Wikipedia). Cardiolipin biosynthesis occurs mainly in the mitochondria, but there also exists an alternative synthesis route for CDP-diacylglycerol that takes place in the endoplasmic reticulum. This second route may supplement this pathway. All membrane-localized enzymes are coloured dark green in the image. First, dihydroxyacetone phosphate (or glycerone phosphate) from glycolysis is used by the cytosolic enzyme glycerol-3-phosphate dehydrogenase [NAD(+)] to synthesize sn-glycerol 3-phosphate. Second, the mitochondrial outer membrane enzyme glycerol-3-phosphate acyltransferase esterifies an acyl-group to the sn-1 position of sn-glycerol 3-phosphate to form 1-acyl-sn-glycerol 3-phosphate (lysophosphatidic acid or LPA). Third, the enzyme 1-acyl-sn-glycerol-3-phosphate acyltransferase converts LPA into phosphatidic acid (PA or 1,2-diacyl-sn-glycerol 3-phosphate) by esterifying an acyl-group to the sn-2 position of the glycerol backbone. PA is then transferred to the inner mitochondrial membrane to continue cardiolipin synthesis. Fourth, magnesium-dependent phosphatidate cytidylyltransferase catalyzes the conversion of PA into CDP-diacylglycerol. Fifth, CDP-diacylglycerol--glycerol-3-phosphate 3-phosphatidyltransferase synthesizes phosphatidylglycerophosphate (PGP). Sixth, phosphatidylglycerophosphatase and protein-tyrosine phosphatase dephosphorylates PGP to form phosphatidylglycerol (PG). Last, cardiolipin synthase catalyzes the synthesis of cardiolipin by transferring a phosphatidyl group from a second CDP-diacylglycerol to PG. It requires a divalent metal cation cofactor.

Reactions among these elements
1. Dihydroxyacetone phosphate + NADH => Glycerol 3-phosphate + NAD; enzyme: Glycerol-3-phosphate dehydrogenase [NAD(+)], cytoplasmic (Gpd1)
2. Isododecanoyl-CoA + Glycerol 3-phosphate => Coenzyme A + LysoPA(i-12:0/0:0); enzyme: Glycerol-3-phosphate acyltransferase
3. LysoPA(i-12:0/0:0) + Isotridecanoyl-CoA => PA(i-12:0/i-13:0) + Coenzyme A; enzyme: 1-Acyl-sn-glycerol-3-phosphate acyltransferase epsilon
4. Cytidine triphosphate + PA(i-12:0/i-13:0) => Pyrophosphate + CDP-DG(i-12:0/i-13:0); enzyme: Phosphatidate cytidylyltransferase 2
5. CDP-DG(i-12:0/i-13:0) + Glycerol 3-phosphate => PGP(i-12:0/i-13:0) + Cytidine monophosphate; enzyme: CDP-diacylglycerol--glycerol-3-phosphate 3-phosphatidyltransferase, mitochondrial

Proteins
Glycerol-3-phosphate dehydrogenase [NAD(+)], cytoplasmic (Gpd1, P13707); Glycerol-3-phosphate dehydrogenase [NAD(+)], cytoplasmic (Gpd1, Q5DTS5); 1-Acyl-sn-glycerol-3-phosphate acyltransferase epsilon (Agpat5, Q9D1E8); 1-acyl-sn-glycerol-3-phosphate acyltransferase epsilon (Agpat5, Q8CGN6); Phosphatidate cytidylyltransferase 2 (Cds2, Q99L43); Phosphatidate cytidylyltransferase 2 (Cds2, Q6NSU1); CDP-diacylglycerol--glycerol-3-phosphate 3-phosphatidyltransferase, mitochondrial (Pgs1, Q8BHF7); CDP-diacylglycerol--glycerol-3-phosphate 3-phosphatidyltransferase, mitochondrial (Pgs1, Q8R4R7); Phosphatidylglycerophosphatase and protein-tyrosine phosphatase 1 (Ptpmt1, Q66GT5); Phosphatidylglycerophosphatase and protein-tyrosine phosphatase 1 (Ptpmt1, Q9D622); Glycerol-3-phosphate acyltransferase; Cardiolipin synthase

Genes in the diagram
Gpam, Crls1

Metabolites
CDP-DG(22:0/25:0); CDP-DG(i-12:0/i-13:0); Coenzyme A; Cytidine monophosphate; Cytidine triphosphate; Dihydroxyacetone phosphate; Glycerol 3-phosphate; Hydrogen Ion; Isododecanoyl-CoA; Isotridecanoyl-CoA; LysoPA(i-12:0/0:0); NAD; NADH; PA(i-12:0/i-13:0); PG(16:0/16:0); PGP(i-12:0/i-13:0); Phosphate; Pyrophosphate; Water

References
PMID 3027100, PMID 3755721, PMID 3015943, PMID 1721057, PMID 16682971, PMID 16141072